One subsystem of model_delbrueckii_curado (saranicolesousa/S4WC), a genome-scale metabolic model of an organism or community that the file does not name: 3 reactions and 3 genes.
The model file names no subsystems; reactions are grouped by the subsystem or pathway that their identifiers have in BiGG, VMH, KEGG or MetaCyc, so a group may be only a fragment of its pathway.

1. 1D-myo-inositol-3-phosphate lyase (isomerizing) (5.5.1.4)
   alpha-D-glucose 6-phosphate(2-) -> 1D-myo-inositol 1-phosphate  (cytosol)
   Genes: CCE91247

2. 1D-myo-inositol-3-phosphate lyase (isomerizing) (5.5.1.4)
   alpha-D-glucose 6-phosphate(2-) -> 1D-myo-inositol 3-phosphate  (cytosol)
   Genes: CCE91247

3. 1D-myo-inositol 3-phosphate phosphohydrolase (3.1.3.25)
   water + 1D-myo-inositol 3-phosphate -> myo-Inositol + hydrogenphosphate  (cytosol)
   Genes: CCE93372 or CCE92831

Subsystem: Streptomycin biosynthesis